One subsystem of PlantCoreMetabolism v1.3.0 (cropsinsilico/tissue-specific-FBA-models), a genome-scale metabolic model of an organism or community that the file does not name: 5 reactions and 10 genes.

- 0.65 ATP + L-Glutamate + 0.35 aATP → 0.5 aADP + 0.91 L-GLUTAMATE-5-P + 0.09 aL-GLUTAMATE-5-P_c + 0.5 ADP + 0.76 H+ in the cytoplasm. GLUTKIN-RXN:Glutamate 5-kinase (EC 2.7.2.11), encoded by Glyma.07G137300 or Glyma.02G251100 or Glyma.01G099800 or Glyma.18G188000 or Glyma.18G034300 or Glyma.14G110800 or Glyma.14G065600 or Glyma.03G069400.
- L GLUTAMATE GAMMA SEMIALDEHYDE ⇌ H2O + L-DELTA-PYRROLINE_5-CARBOXYLATE + H+ in the mitochondrion. SPONTPRO-RXN:NIL, no gene assigned.
- L-GLUTAMATE-GAMMA-SEMIALDEHYDE_c ⇌ H2O + L-DELTA1-PYRROLINE-5-CARBOXYLATE_c in the cytoplasm. SPONTPRO-RXN:NIL, no gene assigned.
- NADH + H+ + L-DELTA1-PYRROLINE-5-CARBOXYLATE_c → L-Proline + NAD in the cytoplasm. PYRROLINECARBREDUCT-RXN:Pyrroline-5-carboxylate reductase (EC 1.5.1.2), encoded by Glyma.03G129100 or Glyma.19G131500.
- H+ + NADPH + L-DELTA1-PYRROLINE-5-CARBOXYLATE_c → L-Proline + NADP in the cytoplasm. PYRROLINECARBREDUCT-RXN:Pyrroline-5-carboxylate reductase (EC 1.5.1.2), encoded by Glyma.03G129100 or Glyma.19G131500.

Genes: Glyma.03G129100, Glyma.19G131500, Glyma.07G137300, Glyma.02G251100, Glyma.01G099800, Glyma.18G188000, Glyma.18G034300, Glyma.14G110800, Glyma.14G065600, Glyma.03G069400

Subsystem: prolinebiosynthesisI